Methane metabolism in Francisella tularensis subsp. tularensis WY96-3418
Subsystem of 418136.12 (emmamglass/PATHGENN), a genome-scale metabolic model of Francisella tularensis subsp. tularensis WY96-3418. It holds 7 reactions and 7 genes.
The model file names no subsystems; reactions are grouped by the subsystem or pathway that their identifiers have in BiGG, VMH, KEGG or MetaCyc, so a group may be only a fragment of its pathway.
Gene identifiers with a prefix, such as gac:GACE_0276, appear to be sequence matches in KEGG and can belong to other species.

- Glyceraldehyde3-phosphate + Glycerone-phosphate ⇌ D-fructose-1,6-bisphosphate in the cytosol. Fructose-Bisphosphate Aldolase, Putative (EC 4.1.2.13), encoded by ftu:FTT_1365c.
- H2O + D-fructose-1,6-bisphosphate ⇌ Phosphate + D-fructose-6-phosphate in the cytosol. Fructose-1,6-Bisphosphatase, Putative / D-Fructose-1,6-Bisphosphate 1-Phosphohydrolase, Putative / Fbpase, Putative (EC 3.1.3.11), encoded by ftu:FTT_1631c.
- Methanamine + L-Glutamate ⇌ N-Methyl-L-glutamate + NH3 in the cytosol. Methylamine:L-glutamate N-methyltransferase (EC 2.1.1.21), encoded by gac:GACE_0276.
- Formylmethanofuran + H2O ⇌ Methanofuran + Formate in the cytosol. rxn07849 (EC 1.2.99.5), encoded by fpl:Ferp_0728.
- NADP + Formate → NADPH + CO2 in the cytosol. Formate dehydrogenase (NADP+) (EC 1.17.1.10, 1.2.1.43), encoded by gme:Gmet_3022.
- S-(Hydroxymethyl)glutathione + NAD ⇌ S-Formylglutathione + NADH + H+ in the cytosol. RXN-2962 (EC 1.-.-.-, 1.1.1.284), encoded by ftm:FTM_0472.
- H4MPT + L-Serine ⇌ 5,10-Methylenetetrahydromethanopterin + H2O + Glycine in the cytosol. 5,10-methylenetetrahydromethanopterin:glycine hydroxymethyltransferase (EC 2.1.2.-, 2.1.2.1), encoded by ftu:FTT_1241.

Genes: ftu:FTT_1365c, ftu:FTT_1631c, gac:GACE_0276, fpl:Ferp_0728, gme:Gmet_3022, ftm:FTM_0472, ftu:FTT_1241